One subsystem of AGORA 1.03 Anaerobiospirillum succiniciproducens DSM 640001, a genome-scale metabolic model of Anaerobiospirillum succiniciproducens DSM 640001: 9 reactions and 2 genes.

1. adenosylcobinamide-phosphate synthase, EC 6.3.1.10
   adenosyl-cobyric acid + 1-Aminopropan-2-ol + ATP → Adenosyl cobinamide + ADP + H+ + phosphate  (cytosol)
   Genes: g.207031.CDS.800

2. Adenosyl cobinamide kinase, EC 2.7.1.156
   Adenosyl cobinamide + ATP → Adenosyl cobinamide phosphate + ADP + H+  (cytosol)
   Genes: unknown gene

3. Adenosyl cobinamide phosphate guanyltransferase, EC 2.7.7.62
   Adenosyl cobinamide phosphate + GTP + H+ → Adenosine-GDP-cobinamide + Diphosphate  (cytosol)
   Genes: unknown gene

4. Adenosylcobalamin 5-phosphate synthase, EC 2.7.8.26
   Adenosine-GDP-cobinamide + N1-(alpha-D-ribosyl)-5,6-dimethylbenzimidazole → Adenosylcobalamin + GMP + H+  (cytosol)
   Genes: unknown gene

5. Cobinamide adenyltransferase, EC 2.5.1.17
   ATP + Cobinamide + H+ ⇌ Adenosyl cobinamide + triphosphate(5-)  (cytosol)
   Genes: unknown gene

6. adenosylcobinamide-phosphate synthase, EC 6.3.1.10
   adenosyl-cobyric acid + D-1-Aminopropan-2-ol O-phosphate + ATP → Adenosyl cobinamide phosphate + ADP + H+ + phosphate  (cytosol)
   Genes: g.207031.CDS.800

7. precorrin-8X methylmutase, EC 5.4.99.60
   cobalt-precorrin 8 ⇌ Cobyrinate  (cytosol)
   Genes: g.207031.CDS.11

8. precorrin-8X methylmutase, EC 5.4.99.61
   H+ + Precorrin 8 → Hydrogenobyrinate  (cytosol)
   Genes: g.207031.CDS.11

9. alpha-ribazole 5-phosphate phosphatase, EC 3.1.3.73
   N1-(5-Phospho-alpha-D-ribosyl)-5,6-dimethylbenzimidazole + H2O → phosphate + N1-(alpha-D-ribosyl)-5,6-dimethylbenzimidazole  (cytosol)
   Genes: unknown gene

Subsystem: Vitamin B12 metabolism